AGORA2 Cutibacterium acnes HL097PA1: Unassigned
Organism: Cutibacterium acnes HL097PA1
5 reactions and 19 genes.

- ATP + H+ + Propionate => Propinol adenylate + Diphosphate in the cytosol. Propanoate:CoA ligase (AMP-forming) irreversible, encoded by HMPREF9344_RS02260 or HMPREF9344_RS02270.
- Propinol adenylate + CoA <=> AMP + H+ + Propanoyl-CoA in the cytosol. Propinol Adenylate:Coa Ligase (AMP-Forming) Ec:6.2.1.17 Ec:6.2.1.1, encoded by HMPREF9344_RS02270 or HMPREF9344_RS02260.
- ATP + D-glycerate => 3-Phospho-D-glycerate + ADP + H+ in the cytosol. ATP:(R)-Glycerate 3-Phosphotransferase Ec:2.7.1.31, encoded by (HMPREF9344_RS12945 or HMPREF9344_RS08150 or HMPREF9344_RS01370 or HMPREF9344_RS00310 or HMPREF9344_RS02445 or HMPREF9344_RS09925 or HMPREF9344_RS12245 or HMPREF9344_RS02485 or HMPREF9344_RS08455 or HMPREF9344_RS09510 or HMPREF9344_RS02165 or HMPREF9344_RS09075 or HMPREF9344_RS00695 or HMPREF9344_RS09545) or (WP_002524067.1 or HMPREF9344_RS00745).
- Isocitrate + NADP+ <=> oxalatosuccinate(3-) + H+ + NADPH in the cytosol. Isocitrate:NADP+ Oxidoreductase (Decarboxylating) Ec:1.1.1.42, encoded by HMPREF9344_RS04195.
- oxalatosuccinate(3-) + H+ => 2-Oxoglutarate + CO2 in the cytosol. Oxalosuccinate:NADP+ Oxidoreductase (Decarboxylating) Ec:1.1.1.42, encoded by HMPREF9344_RS04195.